One subsystem of AGORA2 Campylobacter jejuni subsp jejuni 81116, a genome-scale metabolic model of Campylobacter jejuni subsp jejuni 81116, version 2.01: 5 reactions and 6 genes.

1. 5aizc decarboxylase, EC 4.1.1.21
   5-amino-1-(5-phospho-D-ribosyl)imidazole-4-carboxylate + proton -> 5-amino-1-(5-phospho-D-ribosyl)imidazole + Carbon dioxide  (cytosol)
   Genes: (C8J_RS03455 and unknown gene) or C8J_RS03455

2. 5-Hydroxyisourate amidohydrolase
   5-Hydroxyisourate + Water <-> 5-Hydroxy-2-oxo-4-ureido-2,5-dihydro-1H-imidazole-5-carboxylate + proton  (cytosol)
   Genes: C8J_RS01225 or WP_002858139.1 or WP_002869155.1

3. adenosine hydrolase, EC 3.2.2.8
   Adenosine + Water -> Adenine + D-ribose  (cytosol)
   Genes: C8J_RS01635

4. 5-Ureido-4-imidazole carboxylate hydrolase
   5-Ureido-4-imidazole carboxylate + Water + 2 proton <-> 4-Amino-5-imidazolecarboxylic acid + Carbon dioxide + Ammonium  (cytosol)
   Genes: C8J_RS04655

5. Ureidoglycine aminohydrolase, EC 3.5.3.26
   Water + Ureidoglycine <-> Ammonium + (-)-Ureidoglycolate  (cytosol)
   Genes: C8J_RS04655

Genes: C8J_RS03455, C8J_RS01225, WP_002858139.1, WP_002869155.1, C8J_RS01635, C8J_RS04655

Subsystem: Purine catabolism